One subsystem of EMBL GEMs endosymbiont of Bathymodiolus septemdierum str Myojin knoll Myojin Knoll, a genome-scale metabolic model of endosymbiont of Bathymodiolus septemdierum str Myojin knoll Myojin Knoll: 4 reactions and 1 gene.
The model file names no subsystems; reactions are grouped by the subsystem or pathway that their identifiers have in BiGG, VMH, KEGG or MetaCyc, so a group may be only a fragment of its pathway.

- N2-Acetyl-L-ornithine + H2O => Acetate + L Ornithine in the cytosol. Acetylornithine deacetylase (EC 3.5.1.14, 3.5.1.16), no gene assigned.
- Carbamoyl phosphate + L Ornithine <=> L-Citrulline + H+ + Phosphate in the cytosol. Ornithine carbamoyltransferase (EC 2.1.3.3), no gene assigned.
- N2-Acetyl-L-ornithine + L-Glutamate <=> N-Acetyl-L-glutamate + L Ornithine in the cytosol. Ornithine transacetylase (EC 2.3.1.35), no gene assigned.
- L-Glutamate + 3-(Imidazol-4-yl)-2-oxopropyl phosphate => 2-Oxoglutarate + H+ + L-Histidinol phosphate in the cytosol. Histidinol phosphate transaminase (EC 2.6.1.9), encoded by WP_066044339.1.

Subsystem: Amino acids and related molecules